Cardiolipin Biosynthesis CL(i-12:0/i-13:0/18:2(9Z,11Z)/a-25:0) (SMP0051391, PW052299)

Organism: Homo sapiens
Category: Disease

Description:
Cardiolipin (CL) is an important component of the inner mitochondrial membrane where it constitutes about 20% of the total lipid composition. It is essential for the optimal function of numerous enzymes that are involved in mitochondrial energy metabolism. (Wikipedia) Cardiolipin biosynthesis occurs mainly in the mitochondria, but there also exists an alternative synthesis route for CDP-diacylglycerol that takes place in the endoplasmic reticulum. This second route may supplement this pathway. All membrane-localized enzymes are coloured dark green in the image. First, dihydroxyacetone phosphate (or glycerone phosphate) from glycolysis is used by the cytosolic enzyme glycerol-3-phosphate dehydrogenase [NAD(+)] to synthesize sn-glycerol 3-phosphate. Second, the mitochondrial outer membrane enzyme glycerol-3-phosphate acyltransferase esterifies an acyl-group to the sn-1 position of sn-glycerol 3-phosphate to form 1-acyl-sn-glycerol 3-phosphate (lysophosphatidic acid or LPA). Third, the enzyme 1-acyl-sn-glycerol-3-phosphate acyltransferase converts LPA into phosphatidic acid (PA or 1,2-diacyl-sn-glycerol 3-phosphate) by esterifying an acyl-group to the sn-2 position of the glycerol backbone. PA is then transferred to the inner mitochondrial membrane to continue cardiolipin synthesis. Fourth, magnesium-dependent phosphatidate cytidylyltransferase catalyzes the conversion of PA into CDP-diacylglycerol. Fifth, CDP-diacylglycerol--glycerol-3-phosphate 3-phosphatidyltransferase synthesizes phosphatidylglycerophosphate (PGP). Sixth, phosphatidylglycerophosphatase and protein-tyrosine phosphatase dephosphorylates PGP to form phosphatidylglycerol (PG). Last, cardiolipin synthase catalyzes the synthesis of cardiolipin by transferring a phosphatidyl group from a second CDP-diacylglycerol to PG. It requires a divalent metal cation cofactor. Newly synthesized cardiolipins undergo remodeling, a process carried out by the enzyme tafazzin. A mutated tafazzin gene disrupts this post-synthetic remodeling and causes Barth syndrome (BTHS), an X-linked human disease (PMID: 16973164). BTHS patients seem to lack acyl specificity and consequently, many potential cardiolipin species can exist (PMID: 16226238).

Reactions:
1. NADH + Dihydroxyacetone phosphate + Hydrogen Ion => NAD + Glycerol 3-phosphate; catalysed by Glycerol-3-phosphate dehydrogenase [NAD(+)], cytoplasmic (GPD1)
2. Isododecanoyl-CoA + Glycerol 3-phosphate => Coenzyme A + LPA(i-12:0/0:0); catalysed by Glycerol-3-phosphate acyltransferase 1, mitochondrial (GPAM)
3. LPA(i-12:0/0:0) + Isotridecanoyl-CoA => PA(i-12:0/i-13:0) + Coenzyme A; catalysed by 1-acyl-sn-glycerol-3-phosphate acyltransferase epsilon (AGPAT5)
4. PA(i-12:0/i-13:0) + Cytidine triphosphate => Pyrophosphate + CDP-DG(i-12:0/i-13:0); catalysed by Phosphatidate cytidylyltransferase 2 (CDS2); EC 2.7.7.41
5. CDP-DG(i-12:0/i-13:0) + Glycerol 3-phosphate => Cytidine monophosphate + PGP(i-12:0/i-13:0); catalysed by CDP-diacylglycerol--glycerol-3-phosphate 3-phosphatidyltransferase, mitochondrial (PGS1); EC 2.7.8.5
6. Water + PGP(i-12:0/i-13:0) => PG(i-12:0/i-13:0) + Phosphate; catalysed by Phosphatidylglycerophosphatase and protein-tyrosine phosphatase 1 (PTPMT1)
7. CDP-DG(18:2(9Z,11Z)/a-25:0) + PG(i-12:0/i-13:0) => Cytidine monophosphate + CL(i-12:0/i-13:0/18:2(9Z,11Z)/a-25:0); catalysed by Cardiolipin synthase (CRLS1)

Linked pathways:
Glycolysis via Dihydroxyacetone phosphate

Proteins:
Phosphatidate cytidylyltransferase 2 (CDS2, O95674); Cardiolipin synthase (CRLS1, Q9UJA2); CDP-diacylglycerol--glycerol-3-phosphate 3-phosphatidyltransferase, mitochondrial (PGS1, Q32NB8); Glycerol-3-phosphate acyltransferase 1, mitochondrial (GPAM, Q9HCL2); Glycerol-3-phosphate dehydrogenase [NAD(+)], cytoplasmic (GPD1, P21695); Phosphatidylglycerophosphatase and protein-tyrosine phosphatase 1 (PTPMT1, Q8WUK0); 1-acyl-sn-glycerol-3-phosphate acyltransferase epsilon (AGPAT5, Q9NUQ2)

Metabolites:
CDP-DG(18:2(9Z,11Z)/a-25:0); CDP-DG(i-12:0/i-13:0); CL(i-12:0/i-13:0/18:2(9Z,11Z)/a-25:0); Coenzyme A; Cytidine monophosphate; Cytidine triphosphate; Dihydroxyacetone phosphate; Glycerol 3-phosphate; Hydrogen Ion; Isododecanoyl-CoA; Isotridecanoyl-CoA; LPA(i-12:0/0:0); NAD; NADH; PA(i-12:0/i-13:0); PG(i-12:0/i-13:0); PGP(i-12:0/i-13:0); Phosphate; Pyrophosphate; Water

References:
PMID 16678169, PMID 21173190, PMID 22409430, PMID 18238778, PMID 16460752, PMID 24549054, PMID 7772607, PMID 14702039, PMID 17974005